One subsystem of Phenylobacterium-zucineum (paromita98/RECONSTRUCTION-OF-GENOME-SCALE-METABOLIC-MODEL), a genome-scale metabolic model of Phenylobacterium zucineum: 10 reactions and 6 genes.

reaction | equation | compartment | EC | gene rule | PMID
(2R,3S)-3-methylmalate:NAD+ oxidoreductase | NAD + D-erythro-3-Methylmalate -> CO2 + NADH + 2-Oxobutyrate | cytosol | 1.1.1.85 | NC_011144_1_96415_95366 | -
L-Leucine:2-oxoglutarate aminotransferase | 2-Oxoglutarate + L-Leucine <-> L-Glutamate + 4MOP | cytosol | 2.6.1.42 | NC_011144_1_2259604_2258531 or NC_011144_1_2675833_2674814 | -
L-Valine:2-oxoglutarate aminotransferase | 2-Oxoglutarate + L-Valine <-> L-Glutamate + 3-Methyl-2-oxobutanoate | cytosol | 2.6.1.42 | NC_011144_1_2259604_2258531 or NC_011144_1_2675833_2674814 | -
L-Isoleucine:2-oxoglutarate aminotransferase | 2-Oxoglutarate + L-Isoleucine <-> L-Glutamate + 3MOP | cytosol | 2.6.1.42 | NC_011144_1_2259604_2258531 or NC_011144_1_2675833_2674814 | -
acetyl-CoA:3-methyl-2-oxobutanoate C-acetyltransferase (thioester-hydrolysing, carboxymethyl-forming) | H2O + Acetyl-CoA + 3-Methyl-2-oxobutanoate -> H+ + CoA + 2-Isopropylmalate | cytosol | 2.3.3.13, 4.1.3.12 | NC_011144_1_2594668_2593151 | -
2-Isopropylmalate hydro-lyase | 2-Isopropylmalate <-> H2O + 2-Isopropylmaleate | cytosol | 4.2.1.33 | NC_011144_1_100031_98619 and NC_011144_1_97747_97103 | -
3-Isopropylmalate hydro-lyase | 3-Isopropylmalate <-> H2O + 2-Isopropylmaleate | cytosol | 4.2.1.33 | NC_011144_1_100031_98619 and NC_011144_1_97747_97103 | -
3-isopropylmalate dehydratase | 2-Isopropylmalate <-> 3-Isopropylmalate | cytosol | 4.2.1.33 | NC_011144_1_100031_98619 and NC_011144_1_97747_97103 | -
3-Isopropylmalate:NAD+ oxidoreductase | NAD + 3-Isopropylmalate <-> H+ + NADH + 2-isopropyl-3-oxosuccinate | cytosol | 1.1.1.85 | NC_011144_1_96415_95366 | -
3-isopropylmalate dehydrogenase | NAD + 3-Isopropylmalate -> CO2 + NADH + 4MOP | cytosol | 1.1.1.85 | NC_011144_1_96415_95366 | -

Subsystem: L-leucine biosynthesis